PEPTIDOGLYCANSYN-PWY2 in an organism or community that the file does not name
Subsystem of GCA_900106755.1 (dienerlab/2026_strain_course), a genome-scale metabolic model of an organism or community that the file does not name. It holds 13 reactions and 9 genes.

reaction | equation | compartment | EC | gene rule | PMID
rxn00461_c0: Phosphoenolpyruvate:UDP-N-acetyl-D-glucosamine 1-carboxyvinyl-transferase | Phosphoenolpyruvate + UDP-N-acetylglucosamine → Phosphate + UDP-N-acetylglucosamine enolpyruvate | cytosol | 2.5.1.7 | FNNN01000002_1_257 | -
rxn02284_c0: UDP-N-acetylmuramate:NADP+ oxidoreductase | H+ + NADH + UDP-N-acetylglucosamine enolpyruvate → NAD + UDP-MurNAc | cytosol | 1.3.1.98 | FNNN01000013_1_133 | -
rxn02286_c0: UDP-N-acetylmuramate:L-alanine ligase (ADP-forming) | ATP + L-Alanine + UDP-MurNAc → H+ + ADP + Phosphate + UDP-N-acetylmuramoyl-L-alanine | cytosol | 6.3.2.8 | FNNN01000016_1_102 | -
rxn02008_c0: UDP-N-acetylmuramoyl-L-alanine:D-glutamate ligase(ADP-forming) | ATP + D-Glutamate + UDP-N-acetylmuramoyl-L-alanine → H+ + ADP + Phosphate + UDP-N-acetylmuramoyl-L-alanyl-D-glutamate | cytosol | 6.3.2.9 | FNNN01000016_1_106 | -
rxn02011_c0: UDP-N-acetylmuramoyl-L-alanyl-D-glutamate:(L)-meso-2,6-diaminoheptanedioate gamma-ligase (ADP-forming) | ATP + meso-2,6-Diaminopimelate + UDP-N-acetylmuramoyl-L-alanyl-D-glutamate → H+ + ADP + Phosphate + UDP-N-acetylmuramoyl-L-alanyl-D-gamma-glutamyl-meso-2-6-diaminopimelate | cytosol | 6.3.2.13 | FNNN01000016_1_108 | -
rxn03164_c0: UDP-N-acetylmuramoyl-L-alanyl-D-glutamyl-meso-2,6-diaminoheptanedioate:D-alanyl-D-alanine ligase(ADP-forming) | ATP + Ala-Ala + UDP-N-acetylmuramoyl-L-alanyl-D-gamma-glutamyl-meso-2-6-diaminopimelate → H+ + ADP + Phosphate + UDP-N-acetylmuramoyl-L-alanyl-D-glutamyl-6-carboxy-L-lysyl-D-alanyl- D-alanine | cytosol | 6.3.2.10 | FNNN01000009_1_76 | -
rxn03904_c0: UDP-N-acetylmuramoyl-L-alanyl-gamma-D-glutamyl-meso-2,6-diaminopimeloyl-D-alanyl-D-alanine:undecaprenyl-phosphate phospho-N-acetylmuramoyl-pentapeptide-transferase | UDP-N-acetylmuramoyl-L-alanyl-D-glutamyl-6-carboxy-L-lysyl-D-alanyl- D-alanine + Undecaprenylphosphate ⇌ UMP + Undecaprenyl-diphospho-N-acetylmuramoyl-L-alanyl-D-glutamyl-meso-2-6-diaminopimeloyl-D-alanyl-D-alanine | cytosol | 2.7.8.13 | FNNN01000016_1_107 | -
rxn03903_c0: UDPMurAc(oyl-L-Ala-D-gamma-Glu-L-Lys-D-Ala-D-Ala):undecaprenyl-phosphate phospho-N-acetylmuramoyl-pentapeptide-transferase | UDPMurAc(oyl-L-Ala-D-gamma-Glu-L-Lys-D-Ala-D-Ala) + Undecaprenylphosphate ⇌ UMP + MurAc(oyl-L-Ala-D-gamma-Glu-L-Lys-D-Ala-D-Ala)-diphospho- undecaprenol | cytosol | 2.7.8.13 | FNNN01000016_1_107 | -
rxn03933_c0: UDP-N-acetyl-D-glucosamine:N-acetyl-alpha-D-muramyl(oyl-L-Ala-gamma-D-Glu-L-Lys-D-Ala-D-Ala)-diphosphoundecaprenol 4-beta-N-acetylglucosaminlytransferase | UDP-N-acetylglucosamine + MurAc(oyl-L-Ala-D-gamma-Glu-L-Lys-D-Ala-D-Ala)-diphospho- undecaprenol ⇌ UDP + Undecaprenyl-diphospho-N-acetylmuramoyl-(N-acetylglucosamine)-L-alanyl-gamma-D-glutamyl-L-lysyl-D-alanyl-D-alanine | cytosol | 2.4.1.227 | FNNN01000016_1_104 | -
rxn03408_c0: UDP-N-acetyl-D-glucosamine:undecaprenyl-diphospho-N-acetylmuramoyl-L-alanyl-gamma-D-glutamyl-meso-2,6-diaminopimeloyl-D-alanyl-D-alanine 4-beta-N-acetylglucosaminlytransferase | UDP-N-acetylglucosamine + Undecaprenyl-diphospho-N-acetylmuramoyl-L-alanyl-D-glutamyl-meso-2-6-diaminopimeloyl-D-alanyl-D-alanine ⇌ UDP + Undecaprenyl-diphospho-N-acetylmuramoyl--N-acetylglucosamine-L-ala-D-glu-meso-2-6-diaminopimeloyl-D-ala-D-ala | cytosol | 2.4.1.227 | FNNN01000016_1_104 | -
rxn02285_c0: UDP-N-acetylmuramate:NADP+ oxidoreductase | H+ + NADPH + UDP-N-acetylglucosamine enolpyruvate → NADP + UDP-MurNAc | cytosol | 1.3.1.98 | FNNN01000013_1_133 | -
rxn00851_c0: D-AlanineD-Alanine ligase (ADP-forming) | ATP + 2 D-Alanine → H+ + ADP + Phosphate + Ala-Ala | cytosol | 6.3.2.4 | FNNN01000009_1_26 | -
rxn03140_c0: UDP-N-acetylmuramoyl-L-alanyl-D-glutamyl-L-lysine:alanyl-D-alanine ligase (ADP-forming) | ATP + Ala-Ala + UDP-N-acetylmuramoyl-L-alanyl-D-glutamyl-L-lysine → H+ + ADP + Phosphate + UDP-N-acetylmuramoyl-L-alanyl-D-glutamyl-L-lysyl-D-alanyl-D-alanine | cytosol | 6.3.2.10 | FNNN01000009_1_76 | -

Genes: FNNN01000002_1_257, FNNN01000009_1_26, FNNN01000016_1_106, FNNN01000016_1_108, FNNN01000013_1_133, FNNN01000016_1_102, FNNN01000009_1_76, FNNN01000016_1_104, FNNN01000016_1_107